A KEGG organism pathway
Organism: Candidatus Liberibacter asiaticus Ishi-1 (Prokaryotes > Bacteria > Alphaproteobacteria > Liberibacter)
Derived from the reference map by orthology, which does not show that the pathway is active here.
Only part of this genome's gene assignments is listed here.

## Genes
  pnp (CGUJ_03375): polynucleotide phosphorylase/polyadenylase [K00962; EC 2.7.7.8]
  ruvC (CGUJ_02205): Holliday junction resolvase [K01159; EC 3.1.21.10]
  dnaB (CGUJ_01085): replicative DNA helicase [K02314; EC 5.6.2.3]
  dnaG (CGUJ_03645): DNA primase [K02316; EC 2.7.7.101]
  dnaE (CGUJ_03631): DNA polymerase III subunit alpha [K02337; EC 2.7.7.7]
  dnaA (CGUJ_01695): DNA polymerase III subunit beta [K02338; EC 2.7.7.7]
  CGUJ_01380: DNA polymerase III subunit chi [K02339; EC 2.7.7.7]
  holA (CGUJ_03475): DNA polymerase III subunit delta [K02340; EC 2.7.7.7]
  holB (CGUJ_00510): DNA polymerase III subunit delta' [K02341; EC 2.7.7.7]
  dnaQ (CGUJ_03545): DNA polymerase III subunit epsilon [K02342; EC 2.7.7.7]
  CGUJ_03274: DNA polymerase III subunits gamma and tau [K02343; EC 2.7.7.7]
  CGUJ_00330: single-strand binding protein [K03111]
  ruvA (CGUJ_02200): Holliday junction DNA helicase RuvA [K03550]
  ruvB (CGUJ_02195): Holliday junction DNA helicase RuvB [K03551; EC 5.6.2.4]
  recA (CGUJ_00385): recombinase A [K03553]
  recO (CGUJ_04235): DNA repair protein RecO [K03584]
  recF (CGUJ_03285): recombination protein F [K03629]
  recN (CGUJ_05400): DNA repair protein RecN [K03631]
  CGUJ_04220: ATP-dependent DNA helicase RecG [K03655; EC 5.6.2.4]
  CGUJ_04255: DNA helicase II [K03657; EC 5.6.2.4]
  priA (CGUJ_02530): primosome assembly protein PriA [K04066; EC 5.6.2.4]
  recR (CGUJ_03255): recombination protein RecR [K06187]
  recJ (CGUJ_04000): single-stranded-DNA-specific exonuclease protein [K07462; EC 3.1.-.-]
  CGUJ_03581: double-strand break repair helicase AddA [K16898; EC 5.6.2.4, 3.1.-.-]
  CGUJ_03580: double-strand break repair protein AddB [K16899; EC 5.6.2.4, 3.1.-.-]

Name of this pathway: Homologous recombination - Candidatus Liberibacter asiaticus Ishi-1
KEGG pathway lat03440
Class: Genetic Information Processing > Replication and repair
